AGORA2 Escherichia coli O127 H27 str C43 90: Methionine and cysteine metabolism
Organism: Escherichia coli O127 H27 str C43 90
20 reactions and 21 genes.

1. Methyltransferase (5MTHCYST), EC 2.1.1.-
   5 Methyltetrahydropteroyltri L glutamate + S-Adenosyl-L-homocysteine + H+ ⇌ S-Adenosyl-L-methionine + Tetrahydropteroyltri L glutamate  (cytosol)
   Genes: C4390_RS04980

2. S-adenosylhomocysteine nucleosidase reversible (AHCYSNS_r), EC 3.2.2.9
   S-Adenosyl-L-homocysteine + H2O ⇌ Adenine + S-Ribosyl-L-homocysteine  (cytosol)
   Genes: C4390_RS22530 and C4390_RS22530

3. S-ribosylhomocysteine cleavage enzyme (RHCCE), EC 4.4.1.21
   S-Ribosyl-L-homocysteine → 4,5-dihydroxy-2,3-pentanedione + L-homocysteine  (cytosol)
   Genes: C4390_RS10790

4. Cystathionine Beta-Synthase (CYSTS), EC 4.2.1.22
   L-homocysteine + L-serine → L-cystathionine + H2O  (cytosol)
   Genes: 1090929.3.2503_5.peg or 1090929.3.2511_7.peg

5. cystathionine b-lyase (CYSTL), EC 4.4.1.8
   L-cystathionine + H2O → L-homocysteine + Ammonium + Pyruvate  (cytosol)
   Genes: C4390_RS08905

6. Methionine Synthase (METS), EC 2.1.1.13
   5-Methyltetrahydrofolate + L-homocysteine → H+ + L-methionine + 5,6,7,8-Tetrahydrofolate  (cytosol)
   Genes: 1090929.3.4158.peg

7. Methionine Adenosyltransferase (METAT), EC 2.5.1.6
   ATP + H2O + L-methionine → S-Adenosyl-L-methionine + phosphate + Diphosphate  (cytosol)
   Genes: C4390_RS09555

8. L-methionine-S-oxide reductase, reversible (METSOXR1r), EC 1.8.4.13, 1.8.4.14
   L-Methionine Sulfoxide + Reduced thioredoxin ⇌ H2O + L-methionine + Oxidized thioredoxin  (cytosol)
   Genes: C4390_RS02985

9. cysteine synthase (Thiosulfate) (CYSS3r), EC 2.5.1.47
   O-Acetyl-L-serine + Reduced thioredoxin + thiosulfate(2-) ⇌ Acetate + L-cysteine + H+ + Sulfite + Oxidized thioredoxin  (cytosol)
   Genes: C4390_RS11905

10. Cysteine Desulfhydrase (CYSDS), EC 4.4.1.1
   L-cysteine + H2O → Hydrogen sulfide + Ammonium + Pyruvate  (cytosol)
   Genes: C4390_RS08905

11. cysteine synthase (CYSS), EC 2.5.1.47
   O-Acetyl-L-serine + Hydrogen sulfide → Acetate + L-cysteine + H+  (cytosol)
   Genes: 1090929.3.2503_5.peg or 1090929.3.2511_7.peg

12. O-Acetyl-L-homoserine succinate-lyase (adding cysteine) (METB1), EC 2.5.1.48
   O-Acetyl-L-homoserine + L-cysteine → Acetate + L-cystathionine + H+  (cytosol)
   Genes: 1090929.3.4113.peg

13. O-succinylhomoserine lyase reversible (SHSL1r), EC 4.2.99.9
   L-cysteine + O-Succinyl-L-homoserine ⇌ L-cystathionine + H+ + Succinate  (cytosol)
   Genes: C4390_RS04465

14. O-succinylhomoserine lyase (elimination), reversible (SHSL4r), EC 4.2.99.9
   H2O + O-Succinyl-L-homoserine ⇌ 2-Oxobutanoate + H+ + Ammonium + Succinate  (cytosol)
   Genes: C4390_RS04465

15. 5 methyltetrahydropteroyltriglutamate homocysteine S methyltransferase (MTHPTGHM), EC 2.1.1.14
   5 Methyltetrahydropteroyltri L glutamate + L-homocysteine → L-methionine + Tetrahydropteroyltri L glutamate  (cytosol)
   Genes: 1090929.3.3996_18.peg

16. homoserine O-succinyltransferase (HSST), EC 2.3.1.46
   L-homoserine + Succinyl-CoA → CoA + O-Succinyl-L-homoserine  (cytosol)
   Genes: 1090929.3.4151.peg

17. RE3009C
   Phosphoadenosine phosphosulfate + Reduced thioredoxin → 2 H+ + adenosine 3,5-bismonophosphate(4-) + Sulfite + Oxidized thioredoxin  (cytosol)
   Genes: C4390_RS10445 and unknown gene

18. Serine acetyltransferase (EC 2.3.1.30) (SERATi)
   Acetyl-CoA + L-serine → O-Acetyl-L-serine + CoA  (cytosol)
   Genes: 1090929.3.3757_1.peg or 1090929.3.377_4.peg

19. 2-keto-4-methylthiobutyrate transamination (UNK3), EC 2.6.1.5, 2.6.1.57
   2-keto-4-methylthiobutyrate + L-glutamate → 2-Oxoglutarate + L-methionine  (cytosol)
   Genes: C4390_RS20420

20. L-Serine Ammonia-Lyase Ec:4.3.1.17 (r0060)
   L-serine → Ammonium + Pyruvate  (cytosol)
   Genes: (C4390_RS08415 or C4390_RS15190 or C4390_RS10270) and (C4390_RS08415 or C4390_RS10270 or C4390_RS15190)

Genes: C4390_RS04980, C4390_RS22530, C4390_RS08905, 1090929.3.2503_5.peg, 1090929.3.2511_7.peg, C4390_RS11905, 1090929.3.4151.peg, C4390_RS09555, 1090929.3.4113.peg, 1090929.3.4158.peg, C4390_RS02985, 1090929.3.3996_18.peg, C4390_RS10445, C4390_RS10790, 1090929.3.3757_1.peg, 1090929.3.377_4.peg, C4390_RS04465, C4390_RS20420, C4390_RS08415, C4390_RS15190, C4390_RS10270